Prevotella_pallens_ATCC_700821 (opencobra/cobratoolbox): Histidine metabolism
Organism: Prevotella pallens ATCC 700821
4 reactions and 4 genes.

reaction | equation | compartment | EC | gene rule | PMID
HISD: histidase | L-histidine -> Ammonium + Urocanate | cytosol | - | g.28900.CDS.303 | -
URCN: Urocanase | Water + Urocanate -> 4-Imidazolone-5-propanoate | cytosol | 4.2.1.49 | g.28900.CDS.460 | -
IZPN: Imidazolonepropionase | Water + 4-Imidazolone-5-propanoate -> proton + N-Formimidoyl-L-glutamate | cytosol | 3.5.2, 3.5.2.7 | g.28900.CDS.746 | -
FGLU: formimidoylglutamase | Water + proton + N-Formimidoyl-L-glutamate -> L-glutamate(1-) + Formamide | cytosol | 3.5.3.8 | g.28900.CDS.795 | -

Genes: g.28900.CDS.795, g.28900.CDS.303, g.28900.CDS.746, g.28900.CDS.460